Galactose metabolism in Mycoplasma fermentans (strain M64)
Subsystem of Path2Models BMID000000141979, a genome-scale metabolic model of Mycoplasma fermentans (strain M64). It holds 13 reactions and 12 genes.
The model assigns no subsystems; reactions are grouped by the KEGG pathway of their KEGG reaction, so a group may be only a fragment of its pathway. Arrows are two-way because the pipeline did not curate directions.

1. ATP:alpha-D-glucose 6-phosphotransferase (MNXR14890_i), EC 2.7.1.1, 2.7.1.2
   H(+) + alpha-D-glucose 6-phosphate(2-) + ADP ⇌ ATP + alpha-D-glucose  (intracellular)
   Genes: MfeM64YM_1012

2. alpha-D-Glucose 6-phosphate phosphohydrolase (MNXR14892_i), EC 3.1.3.9
   H2O + alpha-D-glucose 6-phosphate(2-) ⇌ phosphate + alpha-D-glucose  (intracellular)
   Genes: MfeM64YM_1012

3. UTP:alpha-D-glucose-1-phosphate uridylyltransferase (MNXR37123_i), EC 2.7.7.9
   H(+) + diphosphate(3-) + UDP-D-glucose(2-) ⇌ H(+) + UTP (3-) + alpha-D-glucose 1-phosphate(2-)  (intracellular)
   Genes: MfeM64YM_0645 or MetaCyc_GH8M_665_MONOMER

4. UDP-glucose:alpha-D-galactose-1-phosphate uridylyltransferase (MNXR56013_i), EC 2.7.7.12
   alpha-D-galactose 1-phosphate(2-) + UDP-D-glucose(2-) ⇌ alpha-D-glucose 1-phosphate(2-) + UDP-alpha-D-galactose  (intracellular)

5. alpha-D-Glucose 1-phosphate 1,6-phosphomutase (MNXR34277_i), EC 5.4.2.10, 5.4.2.2, 5.4.2.5, 5.4.2.6, 5.4.2.8
   alpha-D-glucose 6-phosphate(2-) ⇌ alpha-D-glucose 1-phosphate(2-)  (intracellular)
   Genes: MetaCyc_GH8M_263_MONOMER

6. UDP-glucose 4-epimerase (MNXR55998_i), EC 5.1.3.2
   UDP-D-glucose(2-) ⇌ UDP-alpha-D-galactose  (intracellular)
   Genes: MfeM64YM_0045 or MetaCyc_GH8M_50_MONOMER

7. UTP:D-Tagatose 6-phosphate 1-phosphotransferase (MNXR59464_i), EC 2.7.1.11
   2 H(+) + D-tagatose 1,6-bisphosphate + UDP ⇌ UTP (3-) + D-tagatofuranose 6-phosphate(2-)  (intracellular)
   Genes: MfeM64YM_0504

8. ATP:D-tagatose-6-phosphate 1-phosphotransferase (MNXR4173_i), EC 2.7.1.11, 2.7.1.144, 2.7.1.145, 2.7.1.56
   H(+) + D-tagatose 1,6-bisphosphate + ADP ⇌ ATP + D-tagatofuranose 6-phosphate(2-)  (intracellular)
   Genes: MfeM64YM_0504

9. CTP:D-Tagatose 6-phosphate 1-phosphotransferase (MNXR59463_i), EC 2.7.1.11
   2 H(+) + D-tagatose 1,6-bisphosphate + CDP ⇌ CTP(3-) + D-tagatofuranose 6-phosphate(2-)  (intracellular)
   Genes: MfeM64YM_0504

10. ITP:D-Tagatose 6-phosphate 1-phosphotransferase (MNXR59465_i), EC 2.7.1.11
   2 H(+) + D-tagatose 1,6-bisphosphate + IDP ⇌ ITP(3-) + D-tagatofuranose 6-phosphate(2-)  (intracellular)
   Genes: MfeM64YM_0504

11. Protein-N(pai)-phosphohistidine:N-Acetyl-D-galactosamine N(pai)-phosphotransferase (MNXR60756_i), EC 2.7.1.69
   2 H(+) + Protein histidine + N-acetyl-D-galactosamine 6-phosphate ⇌ N-acetyl-D-galactosamine + Protein N(pi)-phospho-L-histidine  (intracellular)
   Genes: MfeM64YM_0606 or MfeM64YM_0607 or MfeM64YM_0608 or MfeM64YM_0609

12. Protein-N(pai)-phosphohistidine:D-Galactosamine N(pai)-phosphotransferase (MNXR60757_i), EC 2.7.1.69
   2 H(+) + D-galactosamine 6-phosphate + Protein histidine ⇌ Protein N(pi)-phospho-L-histidine + D-Chondrosamine  (intracellular)
   Genes: MfeM64YM_0609

13. N-acetyl-D-galactosamine 6-phosphate amidohydrolase (MNXR59797_i), EC 3.5.1.25
   H2O + N-acetyl-D-galactosamine 6-phosphate ⇌ acetate + D-galactosamine 6-phosphate  (intracellular)
   Genes: MetaCyc_GH8M_507_MONOMER

Genes: MfeM64YM_1012, MfeM64YM_0645, MetaCyc_GH8M_665_MONOMER, MfeM64YM_0504, MfeM64YM_0045, MetaCyc_GH8M_50_MONOMER, MfeM64YM_0606, MfeM64YM_0607, MfeM64YM_0608, MfeM64YM_0609, MetaCyc_GH8M_507_MONOMER, MetaCyc_GH8M_263_MONOMER